Histidine metabolism in an organism or community that the file does not name
Subsystem of rk_A_aegypti (natJimenez/eukaryo_methods), a genome-scale metabolic model of an organism or community that the file does not name. It holds 8 reactions and 52 genes.
The model file names no subsystems; reactions are grouped by the subsystem or pathway that their identifiers have in BiGG, VMH, KEGG or MetaCyc, so a group may be only a fragment of its pathway.

1. Nalpha-(beta-alanyl)-L-histidine hydrolase, EC 3.4.13.18, 3.4.13.20
   H2O + Carnosine ⇌ beta-Alanine + L-Histidine  (system)
   Genes: XP_001653563.1
   Note: Included by getKEGGModelForOrganism (using HMMs)

2. L-histidine carboxy-lyase (histamine-forming), EC 4.1.1.22
   L-Histidine ⇌ CO2 + Histamine  (system)
   Genes: XP_021702972.1 or XP_001648263.1 or XP_001648264.1 or XP_021702105.1 or XP_001656851.2 or XP_021702102.1 or XP_021702103.1 or XP_001656857.2 or XP_021695640.1 or XP_021695642.1 or XP_021695643.1
   Note: Included by getKEGGModelForOrganism (using HMMs)

3. beta-alanyl-N(pi)-methyl-L-histidine hydrolase;, EC 3.4.13.5, 3.4.13.20
   H2O + beta-Alanyl-N(pi)-methyl-L-histidine ⇌ beta-Alanine + N(pi)-Methyl-L-histidine  (system)
   Genes: XP_001653563.1
   Note: Included by getKEGGModelForOrganism (using HMMs)

4. S-adenosyl-L-methionine:carnosine N-methyltransferase, EC 2.1.1.22
   S-Adenosyl-L-methionine + Carnosine ⇌ S-Adenosyl-L-homocysteine + beta-Alanyl-N(pi)-methyl-L-histidine  (system)
   Genes: XP_001653776.1 or XP_021712268.1
   Note: Included by getKEGGModelForOrganism (using HMMs)

5. L-histidinol-phosphate phosphohydrolase, EC 3.1.3.15
   H2O + L-Histidinol phosphate ⇌ Orthophosphate + L-Histidinol  (system)
   Genes: XP_021692989.1 or XP_021692987.1 or XP_021692980.1 or XP_021692982.1 or XP_021692983.1 or XP_021692984.1 or XP_021692985.1 or XP_021692986.1 or XP_021692991.1 or XP_021692990.1 or XP_021692988.1 or XP_021692993.1 or XP_021692992.1
   Note: Included by getKEGGModelForOrganism (using HMMs)

6. Imidazole acetaldehyde:NAD+ oxidoreductase, EC 1.2.1.3
   H2O + NAD+ + Imidazole-4-acetaldehyde ⇌ NADH + H+ + Imidazole-4-acetate  (system)
   Genes: XP_001655664.1 or XP_021712728.1 or XP_021706268.1 or XP_021706274.1
   Note: Included by getKEGGModelForOrganism (using HMMs)

7. N-methylhistamine:oxygen oxidoreductase (deaminating), EC 1.4.3.4, 1.4.3.22
   H2O + Oxygen + N-Methylhistamine ⇌ Ammonia + Hydrogen peroxide + Methylimidazole acetaldehyde  (system)
   Genes: XP_001647961.1 or XP_021709562.1
   Note: Included by getKEGGModelForOrganism (using HMMs)

8. 3-Methylimidazole acetaldehyde:NAD+ oxidoreductase, EC 1.2.1.5
   H2O + NAD+ + Methylimidazole acetaldehyde ⇌ NADH + H+ + Methylimidazoleacetic acid  (system)
   Genes: XP_021699427.1 or XP_021699431.1 or XP_021699439.1 or XP_001655925.2 or XP_021699428.1 or XP_021699426.1 or XP_021699432.1 or XP_021699430.1 or XP_021699425.1 or XP_021699429.1 or XP_021699433.1 or XP_001655923.3 or XP_021699438.1 or XP_021699440.1 or XP_001655922.3 or XP_021699435.1 or XP_021699436.1 or XP_021699437.1 or XP_021699434.1
   Note: Included by getKEGGModelForOrganism (using HMMs)